Pathway: Metabolic pathways - Liolophura japonica (common chiton) (part 5 of 9)
KEGG pathway ljp01100
Organism: Liolophura japonica (common chiton) (Eukaryotes > Animals > other Protostomes > Mollusks)
The steps and any description are KEGG's general ones. This genome's genes are matched to them by orthology.
Only part of this genome's gene assignments is listed here.

## Conjugated bile acid biosynthesis, cholate => taurocholate/glycocholate (module M00106, partly present)
Step 1: Cholic acid <=> Choloyl-CoA. Reaction R02794.
Step 2: Choloyl-CoA <=> Taurocholate. Choloyl-CoA + Taurine <=> CoA + Taurocholate (R03720, EC 2.3.1.65). Catalysed by bile acid-CoA:amino acid N-acyltransferase: 135480621.
Step 3: From the product of step 1: Choloyl-CoA <=> Glycocholate. Choloyl-CoA + Glycine <=> CoA + Glycocholate (R03718, EC 2.3.1.65). Catalysed by bile acid-CoA:amino acid N-acyltransferase: 135480621.

## Sulfoglycolipids biosynthesis, ceramide/1-alkyl-2-acylglycerol => sulfatide/seminolipid (module M00067, partly present)
Step 1: N-Acylsphingosine <=> Galactosylceramide. Reaction R01500.
Step 2: Galactosylceramide <=> Sulfatide. 3'-Phosphoadenylyl sulfate + Galactosylceramide <=> Adenosine 3',5'-bisphosphate + Sulfatide (R04017, EC 2.8.2.11). Catalysed by galactosylceramide sulfotransferase: 135468153, 135469115, 135476374, 135476376.
Step 3: New starting compound: 1-Alkyl-2-acylglycerol <=> Galactosyl-1-alkyl-2-acylglycerol. Reaction R10804.
Step 4: Galactosyl-1-alkyl-2-acylglycerol <=> Seminolipid. 3'-Phosphoadenylyl sulfate + Galactosyl-1-alkyl-2-acylglycerol <=> Adenosine 3',5'-bisphosphate + Seminolipid (R10805, EC 2.8.2.11). Catalysed by galactosylceramide sulfotransferase: 135468153, 135469115, 135476374, 135476376.

## Phosphatidylethanolamine (PE) biosynthesis, PA => PS => PE (module M00093, partly present)
Step 1: Phosphatidate <=> CDP-diacylglycerol. CTP + Phosphatidate <=> Diphosphate + CDP-diacylglycerol (R01799, EC 2.7.7.41). Catalysed by phosphatidate cytidylyltransferase: 135461871.
Step 2: CDP-diacylglycerol <=> Phosphatidylserine. Reaction R01800.
Step 3: Phosphatidylserine <=> Phosphatidylethanolamine. Phosphatidylserine <=> Phosphatidylethanolamine + CO2 (R02055, EC 4.1.1.65). Catalysed by phosphatidylserine decarboxylase: 135476545.

## Further reactions
- Cholesterol <=> 7alpha-Hydroxycholesterol. Cholesterol + Oxygen + [Reduced NADPH---hemoprotein reductase] <=> 7alpha-Hydroxycholesterol + [Oxidized NADPH---hemoprotein reductase] + H2O (R01463, EC 1.14.14.23). Catalysed by cholesterol 7alpha-monooxygenase: 135470128.
- (25R)-3alpha,7alpha,12alpha-Trihydroxy-5beta-cholestan-26-oyl-CoA <=> (25S)-3alpha,7alpha,12alpha-Trihydroxy-5beta-cholestan-26-oyl-CoA (R08734, EC 5.1.99.4). Catalysed by alpha-methylacyl-CoA racemase: 135472261.
- Choloyl-CoA <=> Cholic acid. Choloyl-CoA + H2O <=> Cholic acid + CoA (R07296, EC 3.1.2.27). Catalysed by bile acid-CoA:amino acid N-acyltransferase: 135480621; acyl-CoA thioesterase 8: 135475459.
- (25R)-3alpha,7alpha-Dihydroxy-5beta-cholestanoyl-CoA <=> (25S)-3alpha,7alpha-Dihydroxy-5beta-cholestanoyl-CoA (R08739, EC 5.1.99.4). Catalysed by alpha-methylacyl-CoA racemase: 135472261.
- Chenodeoxycholoyl-CoA <=> Chenodeoxycholate. Chenodeoxycholate + CoA <=> Chenodeoxycholoyl-CoA + H2O (R03974, EC 3.1.2.27). Catalysed by bile acid-CoA:amino acid N-acyltransferase: 135480621; acyl-CoA thioesterase 8: 135475459.
- Obtusifoliol <=> 4alpha-Methyl-5alpha-ergosta-8,14,24(28)-trien-3beta-ol. Obtusifoliol + 3 [Reduced NADPH---hemoprotein reductase] + 3 Oxygen <=> 4alpha-Methyl-5alpha-ergosta-8,14,24(28)-trien-3beta-ol + Formate + 3 [Oxidized NADPH---hemoprotein reductase] + 4 H2O (R05731, EC 1.14.14.154). Catalysed by sterol 14alpha-demethylase: 135477492.
- 4alpha-Methylfecosterol <=> 24-Methylenelophenol (R07484, EC 5.3.3.5). Catalysed by cholestenol Delta-isomerase: 135471152.
- 5-Dehydroavenasterol <=> Isofucosterol (R07487, EC 1.3.1.21). Catalysed by 7-dehydrocholesterol reductase: 135471311.
- Isofucosterol <=> beta-Sitosterol. Isofucosterol + NADPH + H+ <=> beta-Sitosterol + NADP+ (R07488, EC 1.3.1.-). Catalysed by Delta24-sterol reductase: 135469980.
- 5-Dehydroepisterol <=> 24-Methylenecholesterol (R07492, EC 1.3.1.21). Catalysed by 7-dehydrocholesterol reductase: 135471311.
- 24-Methylenecholesterol <=> Campesterol. 24-Methylenecholesterol + NADPH + H+ <=> Campesterol + NADP+ (R07493, EC 1.3.1.-). Catalysed by Delta24-sterol reductase: 135469980.
- (3S)-Citramalyl-CoA <=> Acetyl-CoA + Pyruvate (R00237, EC 4.1.3.25). Catalysed by (S)-citramalyl-CoA lyase: 135482393.
- 3-Oxo-OPC8-CoA <=> OPC6-CoA. OPC6-CoA + Acetyl-CoA <=> CoA + 3-Oxo-OPC8-CoA (R07891, EC 2.3.1.16). Catalysed by acetyl-CoA acyltransferase 1: 135477606.
- 3-Oxo-OPC6-CoA <=> OPC4-CoA. OPC4-CoA + Acetyl-CoA <=> CoA + 3-Oxo-OPC6-CoA (R07895, EC 2.3.1.16). Catalysed by acetyl-CoA acyltransferase 1: 135477606.
- 3-Oxo-OPC4-CoA <=> (+)-7-Isojasmonic acid CoA. (+)-7-Isojasmonic acid CoA + Acetyl-CoA <=> CoA + 3-Oxo-OPC4-CoA (R07899, EC 2.3.1.16). Catalysed by acetyl-CoA acyltransferase 1: 135477606.
- 4-Coumarate <=> p-Coumaroyl-CoA. ATP + 4-Coumarate + CoA <=> AMP + Diphosphate + p-Coumaroyl-CoA (R01616, EC 6.2.1.12). Catalysed by 4-coumarate--CoA ligase: 135468982.
- Caffeoyl-CoA <=> Feruloyl-CoA. S-Adenosyl-L-methionine + Caffeoyl-CoA <=> S-Adenosyl-L-homocysteine + Feruloyl-CoA (R01942, EC 2.1.1.104). Catalysed by caffeoyl-CoA O-methyltransferase: 135476631.
- Pyruvate <=> Oxaloacetate. ATP + Pyruvate + HCO3- <=> ADP + Orthophosphate + Oxaloacetate (R00344, EC 6.4.1.1). Catalysed by pyruvate carboxylase: 135469360.
- Citrate <=> Acetyl-CoA. ATP + Citrate + CoA <=> ADP + Orthophosphate + Acetyl-CoA + Oxaloacetate (R00352, EC 2.3.3.8). Catalysed by ATP citrate (pro-S)-lyase: 135477880.
- (2S)-Ethylmalonyl-CoA <=> (2R)-Ethylmalonyl-CoA (R09979, EC 5.1.99.1). Catalysed by methylmalonyl-CoA/ethylmalonyl-CoA epimerase: 135472663.
- 2-Oxoglutarate <=> L-Glutamate. L-Glutamate + NADP+ + H2O <=> 2-Oxoglutarate + Ammonia + NADPH + H+ (R00248, EC 1.4.1.3). Catalysed by glutamate dehydrogenase (NAD(P)+): 135461282.
- 7,8-Dihydroneopterin 3'-triphosphate <=> 7,8-Dihydroneopterin. 7,8-Dihydroneopterin 3'-triphosphate + 3 H2O <=> 7,8-Dihydroneopterin + 3 Orthophosphate (R04620, EC 3.1.3.1). Catalysed by alkaline phosphatase: 135465388, 135475193, 135475802, 135477686.
- Dihydropteroate <=> Dihydrofolate. ATP + Dihydropteroate + L-Glutamate <=> ADP + Orthophosphate + Dihydrofolate (R02237, EC 6.3.2.17). Catalysed by folylpolyglutamate synthase: 135480848.
- Isopentenyl phosphate <=> Isopentenyl diphosphate. ATP + Isopentenyl phosphate <=> ADP + Isopentenyl diphosphate (R10093, EC 2.7.4.26). Catalysed by isopentenyl phosphate kinase: 135471834.
- 3-Methyl-2-oxobutanoic acid <=> L-Valine. L-Valine + 2-Oxoglutarate <=> 3-Methyl-2-oxobutanoic acid + L-Glutamate (R01214, EC 2.6.1.42). Catalysed by branched-chain amino acid aminotransferase: 135468612.
- (S)-3-Methyl-2-oxopentanoic acid <=> L-Isoleucine. L-Isoleucine + 2-Oxoglutarate <=> (S)-3-Methyl-2-oxopentanoic acid + L-Glutamate (R02199, EC 2.6.1.42). Catalysed by branched-chain amino acid aminotransferase: 135468612.
- L-Serine <=> Hydroxypyruvate. L-Serine + Glyoxylate <=> Hydroxypyruvate + Glycine (R00588, EC 2.6.1.45). Catalysed by alanine-glyoxylate transaminase / serine-glyoxylate transaminase / serine-pyruvate transaminase: 135474723.
- L-Glutamate <=> L-Glutamyl-tRNA(Glu). tRNA(Glu) + L-Glutamate + ATP <=> L-Glutamyl-tRNA(Glu) + Diphosphate + AMP (R05578, EC 6.1.1.17). Catalysed by glutamyl-tRNA synthetase: 135479079; bifunctional glutamyl/prolyl-tRNA synthetase: 135469357.
- 2-Phosphoglycolate <=> Glycolate. 2-Phosphoglycolate + H2O <=> Glycolate + Orthophosphate (R01334, EC 3.1.3.18). Catalysed by phosphoglycolate phosphatase: 135467927.
- Glyoxylate + L-Glutamate <=> 2-Oxoglutarate + Glycine. Glycine + 2-Oxoglutarate <=> Glyoxylate + L-Glutamate (R00372, EC 2.6.1.44). Catalysed by alanine-glyoxylate transaminase / (R)-3-amino-2-methylpropionate-pyruvate transaminase: 135465659; alanine-glyoxylate transaminase / serine-glyoxylate transaminase / serine-pyruvate transaminase: 135474723.
- Glyoxylate <=> Glycine. L-Alanine + Glyoxylate <=> Pyruvate + Glycine (R00369, EC 2.6.1.44). Catalysed by alanine-glyoxylate transaminase / (R)-3-amino-2-methylpropionate-pyruvate transaminase: 135465659; alanine-glyoxylate transaminase / serine-glyoxylate transaminase / serine-pyruvate transaminase: 135474723.
- Malonyl-[acp] methyl ester <=> 3-Ketoglutaryl-[acp] methyl ester. Malonyl-[acp] methyl ester + Malonyl-[acyl-carrier protein] <=> 3-Ketoglutaryl-[acp] methyl ester + CO2 + Acyl-carrier protein (R10115, EC 2.3.1.179). Catalysed by 3-oxoacyl-[acyl-carrier-protein] synthase II: 135477217.
- Glutaryl-[acp] methyl ester <=> 3-Ketopimeloyl-[acp] methyl ester. Glutaryl-[acp] methyl ester + Malonyl-[acyl-carrier protein] <=> 3-Ketopimeloyl-[acp] methyl ester + CO2 + Acyl-carrier protein (R10119, EC 2.3.1.179). Catalysed by 3-oxoacyl-[acyl-carrier-protein] synthase II: 135477217.
- Dodecanoyl-[acyl-carrier protein] <=> Dodecanoic acid. Dodecanoyl-[acyl-carrier protein] + H2O <=> Acyl-carrier protein + Dodecanoic acid (R04014, EC 3.1.2.21). Catalysed by medium-chain acyl-[acyl-carrier-protein] hydrolase: 135472568.
- Riboflavin <=> FMN. ATP + Riboflavin <=> ADP + FMN (R00549, EC 2.7.1.26). Catalysed by riboflavin kinase: 135462783.
- FMN <=> FAD. ATP + FMN <=> Diphosphate + FAD (R00161, EC 2.7.7.2). Catalysed by FAD synthetase: 135466672.
- 5-Methoxy-2-methyl-3-(all-trans-polyprenyl)benzene-1,4-diol <=> 3-Demethylubiquinol. 5-Methoxy-2-methyl-3-(all-trans-polyprenyl)benzene-1,4-diol + Reduced acceptor + Oxygen <=> 3-Demethylubiquinol + Acceptor + H2O (R12067, EC 1.14.99.60). Catalysed by 3-demethoxyubiquinol 3-hydroxylase: 135466379.
- LL-2,6-Diaminoheptanedioate <=> meso-2,6-Diaminoheptanedioate (R02735, EC 5.1.1.7). Catalysed by diaminopimelate epimerase: 135479781, 135479782.
- meso-2,6-Diaminoheptanedioate <=> L-Lysine. meso-2,6-Diaminoheptanedioate <=> L-Lysine + CO2 (R00451, EC 4.1.1.20). Catalysed by diaminopimelate decarboxylase: 135468845.
- D-Xylulose <=> D-Xylulose 5-phosphate. ATP + D-Xylulose <=> ADP + D-Xylulose 5-phosphate (R01639, EC 2.7.1.17). Catalysed by xylulokinase: 135476183.
- L-Cystathionine <=> L-Homocysteine. L-Cystathionine + H2O <=> L-Homocysteine + Ammonia + Pyruvate (R01286, EC 4.4.1.13). Catalysed by kynurenine---oxoglutarate transaminase / cysteine-S-conjugate beta-lyase / glutamine---phenylpyruvate transaminase: 135480182.
- L-Homocysteine <=> L-Methionine. 5-Methyltetrahydrofolate + L-Homocysteine <=> Tetrahydrofolate + L-Methionine (R00946, EC 2.1.1.13). Catalysed by 5-methyltetrahydrofolate--homocysteine methyltransferase: 135466258.
- Cob(II)yrinate a,c diamide <=> Adenosyl cobyrinate a,c diamide. 2 ATP + 2 Cob(II)yrinate a,c diamide + [Reduced NADPH---hemoprotein reductase] <=> 2 Triphosphate + 2 Adenosyl cobyrinate a,c diamide + [Oxidized NADPH---hemoprotein reductase] (R12184, EC 2.5.1.17). Catalysed by cob(I)alamin adenosyltransferase: 135476202.
- Heparan sulfate <=> (GlcA)2 (GlcN)1 (GlcNAc)1 (LIdoA)1 (S)4. Heparan sulfate + H2O <=> Heparan sulfate + G13034 (R07811, EC 3.2.1.166). Catalysed by heparanase: 135467739.
- (GlcA)2 (GlcN)1 (GlcNAc)1 (LIdoA)1 (S)4 <=> (GlcA)2 (GlcN)1 (GlcNAc)1 (LIdoA)1 (S)3. G13034 + H2O <=> G13035 + Sulfate (R07812, EC 3.1.6.13). Catalysed by iduronate 2-sulfatase: 135472283.
- (GlcA)2 (GlcN)1 (GlcNAc)1 (S)3 <=> (GlcA)2 (GlcN)1 (GlcNAc)1 (S)2. G13036 + H2O <=> G13037 + Sulfate (R07814, EC 3.10.1.1). Catalysed by N-sulfoglucosamine sulfohydrolase: 135476595.
- (GlcA)2 (GlcNAc)2 (S)2 <=> (GlcA)2 (GlcNAc)1 (S)2. G13038 + H2O <=> G13039 + N-Acetyl-D-glucosamine (R07816, EC 3.2.1.50). Catalysed by alpha-N-acetylglucosaminidase: 135470726.
- 5-Carboxy-2-pentenoyl-CoA <=> (3S)-3-Hydroxyadipyl-CoA. 5-Carboxy-2-pentenoyl-CoA + H2O <=> (3S)-3-Hydroxyadipyl-CoA (R06942, EC 4.2.1.17). Catalysed by enoyl-CoA hydratase: 135466780; enoyl-CoA hydratase / 3-hydroxyacyl-CoA dehydrogenase / 3,2-trans-enoyl-CoA isomerase: 135478050; enoyl-CoA hydratase / long-chain 3-hydroxyacyl-CoA dehydrogenase: 135481232.
- (3S)-3-Hydroxyadipyl-CoA <=> 3-Oxoadipyl-CoA. (3S)-3-Hydroxyadipyl-CoA + NAD+ <=> 3-Oxoadipyl-CoA + NADH + H+ (R06941, EC 1.1.1.35). Catalysed by 3-hydroxyacyl-CoA dehydrogenase: 135461306; enoyl-CoA hydratase / 3-hydroxyacyl-CoA dehydrogenase / 3,2-trans-enoyl-CoA isomerase: 135478050.
- Coproporphyrinogen III <=> Coproporphyrin III. Coproporphyrinogen III + 3 Oxygen <=> Coproporphyrin III + 3 Hydrogen peroxide (R04178, EC 1.3.3.15). Catalysed by protoporphyrinogen/coproporphyrinogen III oxidase: 135462138.
- (22S)-22-Hydroxycampest-4-en-3-one <=> 22alpha-Hydroxy-5alpha-campestan-3-one. (22S)-22-Hydroxycampest-4-en-3-one + NADPH + H+ <=> 22alpha-Hydroxy-5alpha-campestan-3-one + NADP+ (R07447, EC 1.3.1.22). Catalysed by steroid 5-alpha-reductase: 135481264.
- D-Fructose 6-phosphate <=> D-Mannose 6-phosphate. D-Mannose 6-phosphate <=> D-Fructose 6-phosphate (R00772, EC 5.3.1.8). Catalysed by mannose-6-phosphate isomerase: 135479185.
- L-Galactose <=> L-Galactono-1,4-lactone. L-Galactose + NAD+ <=> L-Galactono-1,4-lactone + NADH + H+ (R07675, EC 1.1.1.122). Catalysed by D-threo-aldose 1-dehydrogenase: 135467998.
- Oxaloacetate <=> L-Aspartate. L-Aspartate + 2-Oxoglutarate <=> Oxaloacetate + L-Glutamate (R00355, EC 2.6.1.1). Catalysed by aspartate aminotransferase, cytoplasmic: 135466724, 135468862; aspartate aminotransferase, mitochondrial: 135474667.
- Pyruvate <=> L-Alanine. L-Alanine + 2-Oxoglutarate <=> Pyruvate + L-Glutamate (R00258, EC 2.6.1.2). Catalysed by alanine transaminase: 135474775.
- L-Glutamate <=> N-Acetyl-L-glutamate. Acetyl-CoA + L-Glutamate <=> CoA + N-Acetyl-L-glutamate (R00259, EC 2.3.1.1). Catalysed by N-acetylglutamate synthase: 135464613.
- 7,8-Dihydroneopterin 3'-triphosphate <=> 6-Carboxy-5,6,7,8-tetrahydropterin. 7,8-Dihydroneopterin 3'-triphosphate + H2O <=> 6-Carboxy-5,6,7,8-tetrahydropterin + Acetaldehyde + Triphosphate (R09959, EC 4.1.2.50). Catalysed by 6-pyruvoyltetrahydropterin/6-carboxytetrahydropterin synthase: 135472944.
- Acetate <=> Acetyl-CoA. ATP + Acetate + CoA <=> AMP + Diphosphate + Acetyl-CoA (R00235, EC 6.2.1.1). Catalysed by acetyl-CoA synthetase: 135481333.
- 2-Oxo-3-hydroxy-4-phosphobutanoate <=> O-Phospho-4-hydroxy-L-threonine. O-Phospho-4-hydroxy-L-threonine + 2-Oxoglutarate <=> 2-Oxo-3-hydroxy-4-phosphobutanoate + L-Glutamate (R05085, EC 2.6.1.52). Catalysed by phosphoserine aminotransferase: 135462843.
- Pyridoxine phosphate <=> Pyridoxal phosphate. Pyridoxine phosphate + Oxygen <=> Hydrogen peroxide + Pyridoxal phosphate (R00278, EC 1.4.3.5). Catalysed by pyridoxamine 5'-phosphate oxidase: 135477568.
- Phosphoenolpyruvate <=> 3-Phosphonopyruvate (R00661, EC 5.4.2.9). Catalysed by phosphoenolpyruvate phosphomutase: 135476734.
- 3-Phosphonopyruvate <=> Phosphonoacetaldehyde. 3-Phosphonopyruvate <=> Phosphonoacetaldehyde + CO2 (R04053, EC 4.1.1.82). Catalysed by phosphonopyruvate decarboxylase: 135468502.
- Thiamin monophosphate <=> Thiamine. Thiamin monophosphate + H2O <=> Thiamine + Orthophosphate (R02135, EC 3.1.3.1). Catalysed by alkaline phosphatase: 135465388, 135475193, 135475802, 135477686.
- Thiamine <=> Thiamin diphosphate. ATP + Thiamine <=> AMP + Thiamin diphosphate (R00619, EC 2.7.6.2). Catalysed by thiamine pyrophosphokinase: 135461304.
- L-Tryptophan <=> Tryptamine. L-Tryptophan <=> Tryptamine + CO2 (R00685, EC 4.1.1.105, 4.1.1.28). Catalysed by aromatic-L-amino-acid/L-tryptophan decarboxylase: 135480143.
- 17alpha-Hydroxyprogesterone <=> 5alpha-Pregnan-17alpha-ol-3,20-dione. 5alpha-Pregnan-17alpha-ol-3,20-dione + NADP+ <=> 17alpha-Hydroxyprogesterone + NADPH + H+ (R13215, EC 1.3.1.22). Catalysed by 3-oxo-5-alpha-steroid 4-dehydrogenase 1: 135468709.
- 2-trans,6-trans-Farnesal <=> Farnesoic acid. 2-trans,6-trans-Farnesal + NAD+ + H2O <=> Farnesoic acid + NADH + H+ (R08146, EC 1.2.1.3). Catalysed by aldehyde dehydrogenase (NAD+): 135474056, 135479610, 135480252.
- L-Threonine <=> 2-Oxobutanoate. L-Threonine <=> 2-Oxobutanoate + Ammonia (R00996, EC 4.3.1.19). Catalysed by threonine dehydratase: 135471892; L-serine/L-threonine ammonia-lyase: 135476789.
- L-Tyrosine <=> Tyramine. L-Tyrosine <=> Tyramine + CO2 (R00736, EC 4.1.1.28). Catalysed by aromatic-L-amino-acid/L-tryptophan decarboxylase: 135480143.
- Ammonia <=> L-Glutamine. ATP + L-Glutamate + Ammonia <=> ADP + Orthophosphate + L-Glutamine (R00253, EC 6.3.1.2). Catalysed by glutamine synthetase: 135480313, 135480783.
- (2R)-3-Sulfolactate <=> 3-Sulfopyruvate. (2R)-3-Sulfolactate + NAD+ <=> 3-Sulfopyruvate + NADH + H+ (R07136, EC 1.1.1.37). Catalysed by malate dehydrogenase: 135475336; malate dehydrogenase: 135476159.
- N-Acetylornithine <=> L-Ornithine. N-Acetylornithine + H2O <=> Acetate + L-Ornithine (R00669, EC 3.5.1.14). Catalysed by aminoacylase: 135474682, 135474751.
- L-Aspartate <=> beta-Alanine. L-Aspartate <=> beta-Alanine + CO2 (R00489, EC 4.1.1.15). Catalysed by glutamate decarboxylase: 135479241.
- (GalNAc)2 (GlcA)1 (LIdoA)1 (S)3 <=> (GalNAc)2 (GlcA)1 (LIdoA)1 (S)2. G13041 + H2O <=> G13042 + Sulfate (R07821, EC 3.1.6.13). Catalysed by iduronate 2-sulfatase: 135472283.
- (GalNAc)2 (GlcA)1 (S)2 <=> (GalNAc)2 (GlcA)1 (S)1. G12336 + H2O <=> G13043 + Sulfate (R07823, EC 3.1.6.12). Catalysed by arylsulfatase B: 135464260.
- Acetoacetate <=> (R)-3-Hydroxybutanoate. (R)-3-Hydroxybutanoate + NAD+ <=> Acetoacetate + NADH + H+ (R01361, EC 1.1.1.30). Catalysed by 3-hydroxybutyrate dehydrogenase: 135462067, 135479208, 135479776.
- Sarcosine <=> Glycine. Sarcosine + H2O + Oxygen <=> Glycine + Formaldehyde + Hydrogen peroxide (R00610, EC 1.5.3.1). Catalysed by sarcosine oxidase / L-pipecolate oxidase: 135476366, 135476496.
- L-Serine <=> Pyruvate. L-Serine <=> Pyruvate + Ammonia (R00220, EC 4.3.1.17, 4.3.1.19). Catalysed by threonine dehydratase: 135471892; L-serine/L-threonine ammonia-lyase: 135476789.
- Spermine <=> 3-Aminopropanal. Spermine + Oxygen + H2O <=> Spermidine + 3-Aminopropanal + Hydrogen peroxide (R09076, EC 1.5.3.16). Catalysed by spermine oxidase: 135466179.
- 3-Aminopropanal <=> beta-Alanine. 3-Aminopropanal + NAD+ + H2O <=> beta-Alanine + NADH + H+ (R00904, EC 1.2.1.3). Catalysed by aldehyde dehydrogenase (NAD+): 135474056, 135479610, 135480252; aldehyde dehydrogenase family 9 member A1: 135477483; aldehyde dehydrogenase family 7 member A1: 135472234.
- N-Acetyl-alpha-D-galactosamine 1-phosphate <=> UDP-N-acetyl-D-galactosamine. UTP + N-Acetyl-alpha-D-galactosamine 1-phosphate <=> Diphosphate + UDP-N-acetyl-D-galactosamine (R10183, EC 2.7.7.83). Catalysed by UDP-N-acetylglucosamine/UDP-N-acetylgalactosamine diphosphorylase: 135468069.
- Androstenedione <=> Testosterone. Testosterone + NAD+ <=> Androstenedione + NADH + H+ (R01836, EC 1.1.1.239). Catalysed by 17beta-estradiol 17-dehydrogenase / 3alpha(17beta)-hydroxysteroid dehydrogenase (NAD+): 135475279; 17beta-estradiol 17-dehydrogenase / 3alpha(17beta)-hydroxysteroid dehydrogenase (NAD+) / 3-oxoacyl-[acyl-carrier protein] reductase alpha subunit: 135480487.
- Testosterone <=> Dihydrotestosterone. Dihydrotestosterone + NADP+ <=> Testosterone + NADPH + H+ (R02497, EC 1.3.1.22). Catalysed by 3-oxo-5-alpha-steroid 4-dehydrogenase 1: 135468709.
- Cortisol <=> Cortisone. Cortisol + NADP+ <=> Cortisone + NADPH + H+ (R02836, EC 1.1.1.146). Catalysed by corticosteroid 11-beta-dehydrogenase isozyme 1: 135462772.
- N4-Acetylaminobutanal <=> 4-Acetamidobutanoate. N4-Acetylaminobutanal + NAD+ + H2O <=> 4-Acetamidobutanoate + NADH + H+ (R05050, EC 1.2.1.3). Catalysed by aldehyde dehydrogenase (NAD+): 135474056, 135479610, 135480252; aldehyde dehydrogenase family 9 member A1: 135477483; aldehyde dehydrogenase family 7 member A1: 135472234.
- Sulfate <=> Adenylyl sulfate. ATP + Sulfate <=> Diphosphate + Adenylyl sulfate (R00529, EC 2.7.7.4). Catalysed by 3'-phosphoadenosine 5'-phosphosulfate synthase: 135478629.
- Adenylyl sulfate <=> 3'-Phosphoadenylyl sulfate. ATP + Adenylyl sulfate <=> ADP + 3'-Phosphoadenylyl sulfate (R00509, EC 2.7.1.25). Catalysed by 3'-phosphoadenosine 5'-phosphosulfate synthase: 135478629.
- 2,5-Dioxopentanoate <=> 2-Oxoglutarate. 2,5-Dioxopentanoate + NADP+ + H2O <=> 2-Oxoglutarate + NADPH + H+ (R00264, EC 1.2.1.3). Catalysed by aldehyde dehydrogenase (NAD+): 135474056, 135479610, 135480252.
- Phenylpyruvate <=> L-Phenylalanine. L-Phenylalanine + 2-Oxoglutarate <=> Phenylpyruvate + L-Glutamate (R00694, EC 2.6.1.1, 2.6.1.5). Catalysed by tyrosine aminotransferase: 135474660; aspartate aminotransferase, cytoplasmic: 135466724, 135468862; aspartate aminotransferase, mitochondrial: 135474667.
- (Gal)2 (GlcA)1 (GlcNAc)1 (Xyl)1 (Ser)1 <=> (Gal)2 (GlcA)2 (GlcNAc)1 (Xyl)1 (Ser)1. UDP-D-glucuronate + G00162 <=> UDP + G00163 (R05935, EC 2.4.1.225). Catalysed by glucuronyl/N-acetylglucosaminyl transferase EXT1: 135463627; glucuronyl/N-acetylglucosaminyl transferase EXT2: 135463785.
- alpha-D-Glucose 6-phosphate <=> D-Glucose 1-phosphate. D-Glucose 1-phosphate <=> alpha-D-Glucose 6-phosphate (R00959, EC 5.4.2.2). Catalysed by phosphoglucomutase: 135470115; phosphoglucomutase / phosphopentomutase: 135473925.
- L-Glutamate 5-semialdehyde <=> L-Glutamate. L-Glutamate 5-semialdehyde + NADP+ + H2O <=> L-Glutamate + NADPH + H+ (R13148, EC 1.2.1.88). Catalysed by 1-pyrroline-5-carboxylate dehydrogenase: 135474813.
- UDP-glucuronate <=> UDP-D-xylose. UDP-glucuronate <=> UDP-D-xylose + CO2 (R01384, EC 4.1.1.35). Catalysed by UDP-glucuronate decarboxylase: 135479202.
- myo-Inositol <=> D-Glucuronate. myo-Inositol + Oxygen <=> D-Glucuronate + H2O (R01184, EC 1.13.99.1). Catalysed by inositol oxygenase: 135464673.
- N-Acetyl-D-glucosamine <=> N-Acetyl-D-glucosamine 6-phosphate. ATP + N-Acetyl-D-glucosamine <=> ADP + N-Acetyl-D-glucosamine 6-phosphate (R01201, EC 2.7.1.59). Catalysed by N-acetylglucosamine kinase: 135467045.
- O-Acetyl-L-serine + Hydrogen sulfide <=> L-Cysteine. O-Acetyl-L-serine + Hydrogen sulfide <=> L-Cysteine + Acetate (R00897, EC 2.5.1.47). Catalysed by cysteine synthase: 135468521.
- L-Ornithine <=> Putrescine. L-Ornithine <=> Putrescine + CO2 (R00670, EC 4.1.1.17). Catalysed by ornithine decarboxylase: 135469974.
- Globotriaosylceramide <=> Globoside. UDP-N-acetyl-D-galactosamine + Globotriaosylceramide <=> UDP + Globoside (R05962, EC 2.4.1.79). Catalysed by galactosylgalactosylglucosylceramide beta-D-acetylgalactosaminyltransferase: 135477646.
- Lc3Cer <=> Lc4Cer. UDP-D-galactose + Lc3Cer <=> UDP + Lc4Cer (R06006, EC 2.4.1.86). Catalysed by beta-1,3-galactosyltransferase 5: 135480509; beta-1,3-galactosyltransferase 2: 135462668.
- L-Fucose 1-phosphate <=> GDP-L-fucose. GTP + L-Fucose 1-phosphate <=> Diphosphate + GDP-L-fucose (R01951, EC 2.7.7.30). Catalysed by fucose-1-phosphate guanylyltransferase: 135473781.
- Hexadecanoic acid <=> Palmitoyl-CoA. ATP + Hexadecanoic acid + CoA <=> AMP + Palmitoyl-CoA + Diphosphate (R01280, EC 6.2.1.3). Catalysed by long-chain-fatty-acid---CoA ligase: 135462064, 135467552, 135476283, 135479003, 135482318; long-chain-fatty-acid---CoA ligase: 135472812.
- Ubiquinone + NADH + H+ => Ubiquinol + NAD+. Ubiquinone + NADH + H+ + 4 H+ <=> Ubiquinol + NAD+ + 4 H+ (R11945, EC 7.1.1.2). Catalysed by NADH-ubiquinone oxidoreductase chain 1: 135481441; NADH-ubiquinone oxidoreductase chain 3: ND3 (79134712); NADH-ubiquinone oxidoreductase chain 4: 135481465, ND4 (79134692); NADH-ubiquinone oxidoreductase chain 6: ND6 (79134706); NADH dehydrogenase (ubiquinone) Fe-S protein 1: 135477415; NADH dehydrogenase (ubiquinone) Fe-S protein 2: 135481921; NADH dehydrogenase (ubiquinone) Fe-S protein 3: 135465947; NADH dehydrogenase (ubiquinone) Fe-S protein 7: 135472287; NADH dehydrogenase (ubiquinone) Fe-S protein 8: 135476642; NADH dehydrogenase (ubiquinone) flavoprotein 1: 135463291; NADH dehydrogenase (ubiquinone) flavoprotein 2: 135475123.
- Ubiquinone + Succinate <=> Ubiquinol + Fumarate (R13223, EC 1.3.5.1). Catalysed by succinate dehydrogenase (ubiquinone) flavoprotein subunit: 135463623; succinate dehydrogenase (ubiquinone) iron-sulfur subunit: 135475076.
- D-Ribose 5-phosphate <=> 5-Phospho-alpha-D-ribose 1-diphosphate. ATP + D-Ribose 5-phosphate <=> AMP + 5-Phospho-alpha-D-ribose 1-diphosphate (R01049, EC 2.7.6.1). Catalysed by ribose-phosphate pyrophosphokinase: 135472166.
- (Glc)3 (GlcNAc)2 (Man)9 (PP-Dol)1 + Protein asparagine <=> Dolichyl diphosphate + (Glc)3 (GlcNAc)2 (Man)9 (Asn)1. Protein asparagine + G00008 <=> Dolichyl diphosphate + G00009 (R05976, EC 2.4.99.18). Catalysed by dolichyl-diphosphooligosaccharide---protein glycosyltransferase: 135464176; dolichyl-diphosphooligosaccharide---protein glycosyltransferase subunit 1 (ribophorin I): 135471142; dolichyl-diphosphooligosaccharide---protein glycosyltransferase subunit 2 (ribophorin II): 135463624; dolichyl-diphosphooligosaccharide---protein glycosyltransferase subunit DDOST/WBP1: 135475025.
- ADP + Orthophosphate <=> ATP + H2O. ATP + H2O <=> ADP + Orthophosphate (R00086, EC 3.6.1.15, 3.6.1.-). Catalysed by adenosinetriphosphatase: 135466503; nucleoside-triphosphatase: 135468823.
- D-Ribose 5-phosphate + D-Glyceraldehyde 3-phosphate + L-Glutamine <=> Pyridoxal phosphate. D-Ribose 5-phosphate + D-Glyceraldehyde 3-phosphate + L-Glutamine <=> Pyridoxal phosphate + L-Glutamate + 3 H2O + Orthophosphate (R10089, EC 4.3.3.6). Catalysed by pyridoxal 5'-phosphate synthase pdxS subunit: 135468795; pyridoxal 5'-phosphate synthase pdxT subunit: 135469184.
- Malonyl-[acyl-carrier protein] + Hexadecanoyl-[acp] <=> 3-Oxostearoyl-[acp]. Hexadecanoyl-[acp] + Malonyl-[acyl-carrier protein] <=> 3-Oxostearoyl-[acp] + Acyl-carrier protein + CO2 (R07762, EC 2.3.1.179). Catalysed by 3-oxoacyl-[acyl-carrier-protein] synthase II: 135477217.
- Octanoyl-[acp] <=> Octanoic acid. Octanoyl-[acp] + H2O <=> Acyl-carrier protein + Octanoic acid (R08157, EC 3.1.2.21). Catalysed by medium-chain acyl-[acyl-carrier-protein] hydrolase: 135472568.
- Decanoyl-[acp] <=> Decanoic acid. Decanoyl-[acp] + H2O <=> Acyl-carrier protein + Decanoic acid (R08158, EC 3.1.2.21). Catalysed by medium-chain acyl-[acyl-carrier-protein] hydrolase: 135472568.
- Tetradecanoyl-[acp] <=> Tetradecanoic acid. Tetradecanoyl-[acp] + H2O <=> Acyl-carrier protein + Tetradecanoic acid (R08159, EC 3.1.2.14). Catalysed by fatty acid synthase, animal type: 135473004.
- Hexadecanoyl-[acp] <=> Hexadecanoic acid. Hexadecanoyl-[acp] + H2O <=> Acyl-carrier protein + Hexadecanoic acid (R01706, EC 2.3.1.85). Catalysed by fatty acid synthase, animal type: 135473004.
- Palmitoyl-CoA + Retinol <=> CoA + Retinyl palmitate (R02367, EC 2.3.1.76). Catalysed by diacylglycerol O-acyltransferase 1: 135465408.
- Links Retinyl palmitate and Hexadecanoic acid + Retinol. Retinyl palmitate + H2O <=> Retinol + Hexadecanoic acid (R02368, EC 3.1.1.-). Catalysed by patatin-like phospholipase domain-containing protein 4: 135479228.
- Retinol <=> Retinal. Retinol + NAD+ <=> Retinal + NADH + H+ (R02124, EC 1.1.1.1). Catalysed by S-(hydroxymethyl)glutathione dehydrogenase / alcohol dehydrogenase: 135462090; alcohol dehydrogenase, propanol-preferring: 135477752.
- Retinal <=> Retinoate. Retinal + NAD+ + H2O <=> Retinoate + NADH + H+ (R02123, EC 1.2.1.36). Catalysed by retinal dehydrogenase: 135473735.
- Retinoate <=> all-trans-4-Hydroxyretinoic acid. Retinoate + [Reduced NADPH---hemoprotein reductase] + Oxygen <=> all-trans-4-Hydroxyretinoic acid + [Oxidized NADPH---hemoprotein reductase] + H2O (R08392, EC 1.14.14.-). Catalysed by cytochrome P450 family 2 subfamily W1: 135463052; cytochrome P450 family 26 subfamily A: 135467532; cytochrome P450 family 26 subfamily B: 135467959.
- Links Retinol and Retinyl ester. Acyl-CoA + Retinol <=> CoA + Retinyl ester (R02366, EC 2.3.1.76). Catalysed by diacylglycerol O-acyltransferase 1: 135465408.
- 11-cis-Retinol <=> 11-cis-Retinyl palmitate. Palmitoyl-CoA + 11-cis-Retinol <=> CoA + 11-cis-Retinyl palmitate (R08381, EC 2.3.1.76). Catalysed by diacylglycerol O-acyltransferase 1: 135465408.
- Retinol <=> Retinal. Retinol + NADP+ <=> Retinal + NADPH + H+ (R08379, EC 1.1.1.300, 1.1.1.-). Catalysed by dehydrogenase/reductase SDR family member 4: 135465397.
- CoA <=> Acyl-carrier protein. CoA + Apo-[acyl-carrier protein] <=> Adenosine 3',5'-bisphosphate + Acyl-carrier protein (R01625, EC 2.7.8.-). Catalysed by 4'-phosphopantetheinyl transferase: 135473974.
- Acetyl-CoA <=> Malonyl-CoA. Malonyl-CoA <=> Acetyl-CoA + CO2 (R00233, EC 4.1.1.9). Catalysed by malonyl-CoA decarboxylase: 135469387.
- Malonyl-CoA <=> Very-long-chain 3-oxoacyl-CoA. Very-long-chain acyl-CoA + Malonyl-CoA <=> Very-long-chain 3-oxoacyl-CoA + CO2 + CoA (R10825, EC 2.3.1.199). Catalysed by elongation of very long chain fatty acids protein 5: 135470706, 135475546; elongation of very long chain fatty acids protein 4: 135471140; elongation of very long chain fatty acids protein 7: 135471545.
- Acetoacetyl-CoA <=> Acetoacetate. Succinyl-CoA + Acetoacetate <=> Succinate + Acetoacetyl-CoA (R00410, EC 2.8.3.5). Catalysed by 3-oxoacid CoA-transferase: 135471978.
- Acetoacetyl-CoA <=> Acetoacetate. ATP + Acetoacetate + CoA <=> AMP + Diphosphate + Acetoacetyl-CoA (R01357, EC 6.2.1.16). Catalysed by acetoacetyl-CoA synthetase: 135476134.
- Cholesterol <=> 7-Dehydrocholesterol. Cholesterol + Oxygen + NADH + H+ <=> 7-Dehydrocholesterol + NAD+ + 2 H2O (R11007, EC 1.14.19.21). Catalysed by cholesterol 7-desaturase: 135480985.
- Cholesterol <=> 7-Dehydrocholesterol. Cholesterol + Oxygen + NADPH + H+ <=> 7-Dehydrocholesterol + NADP+ + 2 H2O (R11008, EC 1.14.19.21). Catalysed by cholesterol 7-desaturase: 135480985.
- 24-Methylenecholesterol <=> 24-epi-Campesterol. 24-Methylenecholesterol + NADPH + H+ <=> 24-epi-Campesterol + NADP+ (R11096, EC 1.3.1.-). Catalysed by Delta24-sterol reductase: 135469980.
- Carnosine <=> beta-Alanyl-N(pi)-methyl-L-histidine. S-Adenosyl-L-methionine + Carnosine <=> S-Adenosyl-L-homocysteine + beta-Alanyl-N(pi)-methyl-L-histidine (R02144, EC 2.1.1.22). Catalysed by carnosine N-methyltransferase: 135462630.
- beta-Alanine <=> Carnosine. Carnosine + H2O <=> beta-Alanine + L-Histidine (R01166, EC 3.4.13.18). Catalysed by cytosolic nonspecific dipeptidase: 135467801.
- 3-Oxopropanoate <=> beta-Alanine. beta-Alanine + 2-Oxoglutarate <=> 3-Oxopropanoate + L-Glutamate (R00908, EC 2.6.1.19). Catalysed by 4-aminobutyrate aminotransferase / (S)-3-amino-2-methylpropionate transaminase: 135468025.
- Methylmalonate <=> (R)-Methylmalonyl-CoA. Methylmalonate + CoA + ATP <=> (R)-Methylmalonyl-CoA + AMP + Diphosphate (R03383, EC 6.2.1.-). Catalysed by malonyl-CoA/methylmalonyl-CoA synthetase: 135475483.
- Propanoyl-CoA <=> 2-Methylacetoacetyl-CoA. Propanoyl-CoA + Acetyl-CoA <=> CoA + 2-Methylacetoacetyl-CoA (R00927, EC 2.3.1.16). Catalysed by acetyl-CoA acyltransferase 2: 135466545; acetyl-CoA acyltransferase: 135470025; acetyl-CoA acyltransferase 1: 135477606.
- Propanoyl-CoA <=> Enzyme N6-(S-propyldihydrolipoyl)lysine. Propanoyl-CoA + Enzyme N6-(dihydrolipoyl)lysine <=> CoA + Enzyme N6-(S-propyldihydrolipoyl)lysine (R10998, EC 2.3.1.168). Catalysed by 2-oxoisovalerate dehydrogenase E2 component (dihydrolipoyl transacylase): 135469952.
- 2,5-Dichloro-4-oxohex-2-enedioate <=> 2,5-Dichloro-carboxymethylenebut-2-en-4-olide. 2,5-Dichloro-carboxymethylenebut-2-en-4-olide + H2O <=> 2,5-Dichloro-4-oxohex-2-enedioate (R06835, EC 3.1.1.45). Catalysed by carboxymethylenebutenolidase: 135464128.
- L-Glutamate <=> L-Glutamine. L-Glutamine + H2O <=> L-Glutamate + Ammonia (R00256, EC 3.5.1.2, 6.3.5.5). Catalysed by glutaminase: 135463646; carbamoyl-phosphate synthase / aspartate carbamoyltransferase / dihydroorotase: 135469809.
- 2-Oxoglutaramate <=> 2-Oxoglutarate. 2-Oxoglutaramate + H2O <=> 2-Oxoglutarate + Ammonia (R00269, EC 3.5.1.3). Catalysed by omega-amidase: 135473030.
